# Nucleotide metabolism - Schaalia meyeri
KEGG pathway amy01232
Organism: Schaalia meyeri (Prokaryotes > Bacteria > Actinomycetota > Schaalia)
The steps and any description are KEGG's general ones. This genome's genes are matched to them by orthology.
Class: Pathway map

Deoxyribonucleotide biosynthesis, ADP/GDP/CDP/UDP => dATP/dGTP/dCTP/dUTP (module M00053, complete in this genome)
1) ADP => dADP. dADP + Thioredoxin disulfide + H2O <=> Thioredoxin + ADP (R02017, EC 1.17.4.1). Catalysed by ribonucleoside-diphosphate reductase alpha chain: ADJ76_07180; ribonucleoside-diphosphate reductase beta chain: ADJ76_07270.
2) dADP <=> dATP. ATP + dADP <=> ADP + dATP (R01137, EC 2.7.4.6). Catalysed by nucleoside-diphosphate kinase: ADJ76_02430.
3) New starting compound: GDP => dGDP. dGDP + Thioredoxin disulfide + H2O <=> GDP + Thioredoxin (R02019, EC 1.17.4.1). Catalysed by ribonucleoside-diphosphate reductase alpha chain: ADJ76_07180; ribonucleoside-diphosphate reductase beta chain: ADJ76_07270.
4) dGDP <=> dGTP. ATP + dGDP <=> ADP + dGTP (R01857, EC 2.7.4.6). Catalysed by nucleoside-diphosphate kinase: ADJ76_02430.
5) New starting compound: CDP => dCDP. dCDP + Thioredoxin disulfide + H2O <=> Thioredoxin + CDP (R02024, EC 1.17.4.1). Catalysed by ribonucleoside-diphosphate reductase alpha chain: ADJ76_07180; ribonucleoside-diphosphate reductase beta chain: ADJ76_07270.
6) dCDP <=> dCTP. ATP + dCDP <=> ADP + dCTP (R02326, EC 2.7.4.6). Catalysed by nucleoside-diphosphate kinase: ADJ76_02430.
7) New starting compound: UDP <=> dUDP. dUDP + Thioredoxin disulfide + H2O <=> Thioredoxin + UDP (R02018, EC 1.17.4.1). Catalysed by ribonucleoside-diphosphate reductase alpha chain: ADJ76_07180; ribonucleoside-diphosphate reductase beta chain: ADJ76_07270.
8) dUDP <=> dUTP. ATP + dUDP <=> ADP + dUTP (R02331, EC 2.7.4.6). Catalysed by nucleoside-diphosphate kinase: ADJ76_02430.

Guanine ribonucleotide biosynthesis, IMP => GDP,GTP (module M00050, complete in this genome)
1) IMP => Xanthosine 5'-phosphate. IMP + NAD+ + H2O <=> Xanthosine 5'-phosphate + NADH + H+ (R01130, EC 1.1.1.205). Catalysed by IMP dehydrogenase: ADJ76_00650, ADJ76_00670.
2) Xanthosine 5'-phosphate => GMP. ATP + Xanthosine 5'-phosphate + Ammonia <=> AMP + Diphosphate + GMP (R01230, EC 6.3.5.2). Catalysed by GMP synthase (glutamine-hydrolysing): ADJ76_05125, guaA (ADJ76_05745). Alternatively: ATP + Xanthosine 5'-phosphate + L-Glutamine + H2O <=> AMP + Diphosphate + GMP + L-Glutamate (R01231, EC 6.3.5.2). Catalysed by GMP synthase (glutamine-hydrolysing): ADJ76_05125, guaA.
3) GMP <=> GDP. ATP + GMP <=> ADP + GDP (R00332, EC 2.7.4.8). Catalysed by guanylate kinase: ADJ76_03225.
4) GDP <=> GTP. ATP + GDP <=> ADP + GTP (R00330, EC 2.7.4.6). Catalysed by nucleoside-diphosphate kinase: ADJ76_02430.

Adenine ribonucleotide biosynthesis, IMP => ADP,ATP (module M00049, complete in this genome)
1) IMP => N6-(1,2-Dicarboxyethyl)-AMP. GTP + IMP + L-Aspartate <=> GDP + Orthophosphate + N6-(1,2-Dicarboxyethyl)-AMP (R01135, EC 6.3.4.4). Catalysed by adenylosuccinate synthase: ADJ76_06640.
2) N6-(1,2-Dicarboxyethyl)-AMP => AMP. N6-(1,2-Dicarboxyethyl)-AMP <=> Fumarate + AMP (R01083, EC 4.3.2.2). Catalysed by adenylosuccinate lyase: ADJ76_08225.
3) AMP <=> ADP. ATP + AMP <=> 2 ADP (R00127, EC 2.7.4.3). Catalysed by adenylate kinase: ADJ76_00440.
4) ADP <=> ATP. ATP + NDP <=> ADP + Nucleoside triphosphate (R00331, EC 2.7.4.6). Catalysed by nucleoside-diphosphate kinase: ADJ76_02430.

Pyrimidine deoxyribonucleotide biosynthesis, UDP => dTTP (module M00938, partly present)
1) UDP <=> dUDP. Reaction R02018 (ADJ76_07180, ADJ76_07270), as in step 7 of module M00053.
2) dUDP <=> dUTP. Reaction R02331 (ADJ76_02430), as in step 8 of module M00053.
3) dUTP => dUMP. Reaction R02100. No gene is listed for this step.
4) dUMP => dTMP. dUMP + 5,10-Methylenetetrahydrofolate <=> Dihydrofolate + dTMP (R02101, EC 2.1.1.45). Catalysed by thymidylate synthase: ADJ76_01745.
5) dTMP => dTDP. ATP + dTMP <=> ADP + dTDP (R02094, EC 2.7.4.9). Catalysed by dTMP kinase: ADJ76_06810.
6) dTDP <=> dTTP. ATP + dTDP <=> ADP + dTTP (R02093, EC 2.7.4.6). Catalysed by nucleoside-diphosphate kinase: ADJ76_02430.

Adenine ribonucleotide degradation, AMP => Urate (module M00958, partly present)
1) AMP => IMP. Reaction R00181. No gene is listed for this step.
2) IMP => Inosine. IMP + H2O <=> Inosine + Orthophosphate (R01126, EC 3.1.3.5). Catalysed by 5'-nucleotidase: ADJ76_00680, ADJ76_07465; 5'-nucleotidase: ADJ76_00040.
3) From the substrate of step 1: AMP => Adenosine. AMP + H2O <=> Adenosine + Orthophosphate (R00183, EC 3.1.3.5). Catalysed by 5'-nucleotidase: ADJ76_00680, ADJ76_07465; 5'-nucleotidase: ADJ76_00040.
4) Adenosine => Inosine. Adenosine + H2O <=> Inosine + Ammonia (R01560, EC 3.5.4.4). Catalysed by adenosine deaminase: ADJ76_06045; purine-nucleoside/S-methyl-5'-thioadenosine phosphorylase / adenosine deaminase: ADJ76_02120.
5) Inosine <=> Hypoxanthine. Inosine + Orthophosphate <=> Hypoxanthine + alpha-D-Ribose 1-phosphate (R01863, EC 2.4.2.1). Catalysed by purine-nucleoside phosphorylase: ADJ76_04585; purine-nucleoside phosphorylase: ADJ76_00720; purine-nucleoside/S-methyl-5'-thioadenosine phosphorylase / adenosine deaminase: ADJ76_02120.
6) Hypoxanthine => Xanthine. Reaction R01768 or R01769. No gene is listed for this step.
7) Xanthine => Urate. Reaction R02103 or R02107. No gene is listed for this step.

Pyrimidine ribonucleotide biosynthesis, UMP => UDP/UTP,CDP/CTP (module M00052, partly present)
1) UMP <=> UDP. ATP + UMP <=> ADP + UDP (R00158, EC 2.7.4.22). Catalysed by uridylate kinase: pyrH (ADJ76_03715).
2) UDP <=> UTP. ATP + UDP <=> ADP + UTP (R00156, EC 2.7.4.6). Catalysed by nucleoside-diphosphate kinase: ADJ76_02430.
3) UTP => CTP. Reaction R00571 or R00573. No gene is listed for this step.
4) CTP <=> CDP. ATP + CDP <=> ADP + CTP (R00570, EC 2.7.4.6). Catalysed by nucleoside-diphosphate kinase: ADJ76_02430.

Guanine ribonucleotide degradation, GMP => Urate (module M00959, partly present)
1) GMP => Guanosine. GMP + H2O <=> Guanosine + Orthophosphate (R01227, EC 3.1.3.5). Catalysed by 5'-nucleotidase: ADJ76_00680, ADJ76_07465; 5'-nucleotidase: ADJ76_00040.
2) Guanosine <=> Guanine. Guanosine + Orthophosphate <=> Guanine + alpha-D-Ribose 1-phosphate (R02147, EC 2.4.2.1). Catalysed by purine-nucleoside phosphorylase: ADJ76_04585; purine-nucleoside phosphorylase: ADJ76_00720; purine-nucleoside/S-methyl-5'-thioadenosine phosphorylase / adenosine deaminase: ADJ76_02120.
3) Guanine => Xanthine. Reaction R01676. No gene is listed for this step.
4) Xanthine => Urate. Reaction R02103 or R02107. No gene is listed for this step.

Further reactions
Adenine <=> AMP. AMP + Diphosphate <=> Adenine + 5-Phospho-alpha-D-ribose 1-diphosphate (R00190, EC 2.4.2.7). Catalysed by adenine phosphoribosyltransferase: ADJ76_02760.
Adenine => Hypoxanthine. Adenine + H2O <=> Hypoxanthine + Ammonia (R01244, EC 3.5.4.2). Catalysed by adenine deaminase: ADJ76_04270.
Hypoxanthine => IMP. IMP + Diphosphate <=> Hypoxanthine + 5-Phospho-alpha-D-ribose 1-diphosphate (R01132, EC 2.4.2.8). Catalysed by hypoxanthine phosphoribosyltransferase: ADJ76_06480.
dGTP => Deoxyguanosine. dGTP + H2O <=> Deoxyguanosine + Triphosphate (R01856, EC 3.1.5.1). Catalysed by dGTPase: ADJ76_04690.
dGMP => Deoxyguanosine. dGMP + H2O <=> Deoxyguanosine + Orthophosphate (R01968, EC 3.1.3.5). Catalysed by 5'-nucleotidase: ADJ76_00680, ADJ76_07465; 5'-nucleotidase: ADJ76_00040.
Deoxyguanosine <=> Guanine. Deoxyguanosine + Orthophosphate <=> Guanine + 2-Deoxy-D-ribose 1-phosphate (R01969, EC 2.4.2.1). Catalysed by purine-nucleoside phosphorylase: ADJ76_04585; purine-nucleoside phosphorylase: ADJ76_00720.
Guanine => GMP. GMP + Diphosphate <=> Guanine + 5-Phospho-alpha-D-ribose 1-diphosphate (R01229, EC 2.4.2.8). Catalysed by hypoxanthine phosphoribosyltransferase: ADJ76_06480.
dGMP <=> dGDP. ATP + dGMP <=> ADP + dGDP (R02090, EC 2.7.4.8). Catalysed by guanylate kinase: ADJ76_03225.
Uracil => UMP. UMP + Diphosphate <=> Uracil + 5-Phospho-alpha-D-ribose 1-diphosphate (R00966, EC 2.4.2.9). Catalysed by uracil phosphoribosyltransferase: ADJ76_06940; pyrimidine operon attenuation protein / uracil phosphoribosyltransferase: ADJ76_03235.
UMP => Uridine. UMP + H2O <=> Uridine + Orthophosphate (R00963, EC 3.1.3.5). Catalysed by 5'-nucleotidase: ADJ76_00680, ADJ76_07465; 5'-nucleotidase: ADJ76_00040.
CMP => Cytidine. CMP + H2O <=> Cytidine + Orthophosphate (R00511, EC 3.1.3.5). Catalysed by 5'-nucleotidase: ADJ76_00680, ADJ76_07465; 5'-nucleotidase: ADJ76_00040.
CMP <=> CDP. ATP + CMP <=> ADP + CDP (R00512, EC 2.7.4.25). Catalysed by CMP/dCMP kinase: ADJ76_03065.
Cytidine => Uridine. Cytidine + H2O <=> Uridine + Ammonia (R01878, EC 3.5.4.5). Catalysed by cytidine deaminase: ADJ76_00705.
dUMP => dUDP. ATP + dUMP <=> ADP + dUDP (R02098, EC 2.7.4.9). Catalysed by dTMP kinase: ADJ76_06810.
dUMP => Deoxyuridine. dUMP + H2O <=> Deoxyuridine + Orthophosphate (R02102, EC 3.1.3.5). Catalysed by 5'-nucleotidase: ADJ76_00680, ADJ76_07465; 5'-nucleotidase: ADJ76_00040.
dCMP => Deoxycytidine. dCMP + H2O <=> Deoxycytidine + Orthophosphate (R01664, EC 3.1.3.5). Catalysed by 5'-nucleotidase: ADJ76_00680, ADJ76_07465; 5'-nucleotidase: ADJ76_00040.
dCMP <=> dCDP. ATP + dCMP <=> ADP + dCDP (R01665, EC 2.7.4.25). Catalysed by CMP/dCMP kinase: ADJ76_03065.
Deoxycytidine => Deoxyuridine. Deoxycytidine + H2O <=> Deoxyuridine + Ammonia (R02485, EC 3.5.4.5). Catalysed by cytidine deaminase: ADJ76_00705.
dCTP => dUTP. dCTP + H2O <=> dUTP + Ammonia (R02325, EC 3.5.4.13). Catalysed by dCTP deaminase: ADJ76_08545.
dTMP => Thymidine. dTMP + H2O <=> Thymidine + Orthophosphate (R01569, EC 3.1.3.5). Catalysed by 5'-nucleotidase: ADJ76_00680, ADJ76_07465; 5'-nucleotidase: ADJ76_00040.
Thymidine <=> Thymine. Thymidine + Orthophosphate <=> Thymine + 2-Deoxy-D-ribose 1-phosphate (R01570, EC 2.4.2.4). Catalysed by thymidine phosphorylase: ADJ76_00710.
dTTP => dTMP. dTTP + H2O <=> dTMP + Diphosphate (R11323, EC 3.6.1.-). Catalysed by nucleoside triphosphate pyrophosphatase: ADJ76_01285.
Adenosine <=> Adenine. Adenosine + Orthophosphate <=> Adenine + alpha-D-Ribose 1-phosphate (R01561, EC 2.4.2.1). Catalysed by purine-nucleoside phosphorylase: ADJ76_04585; purine-nucleoside phosphorylase: ADJ76_00720; purine-nucleoside/S-methyl-5'-thioadenosine phosphorylase / adenosine deaminase: ADJ76_02120.
Xanthine => Xanthosine 5'-phosphate. Xanthosine 5'-phosphate + Diphosphate <=> Xanthine + 5-Phospho-alpha-D-ribose 1-diphosphate (R02142, EC 2.4.2.8). Catalysed by hypoxanthine phosphoribosyltransferase: ADJ76_06480.
Xanthosine 5'-phosphate => Xanthosine. Xanthosine 5'-phosphate + H2O <=> Xanthosine + Orthophosphate (R02719, EC 3.1.3.5). Catalysed by 5'-nucleotidase: ADJ76_00680, ADJ76_07465; 5'-nucleotidase: ADJ76_00040.
Xanthosine <=> Xanthine. Xanthosine + Orthophosphate <=> Xanthine + alpha-D-Ribose 1-phosphate (R02297, EC 2.4.2.1). Catalysed by purine-nucleoside phosphorylase: ADJ76_04585; purine-nucleoside phosphorylase: ADJ76_00720.
ATP => dATP. ATP + Formate <=> dATP + CO2 + H2O (R11634, EC 1.1.98.6). Catalysed by ribonucleoside-triphosphate reductase (formate): ADJ76_08370.
GTP => dGTP. GTP + Formate <=> dGTP + CO2 + H2O (R11633, EC 1.1.98.6). Catalysed by ribonucleoside-triphosphate reductase (formate): ADJ76_08370.
UTP => UMP. UTP + H2O <=> UMP + Diphosphate (R00662, EC 3.6.1.-). Catalysed by nucleoside triphosphate pyrophosphatase: ADJ76_01285.
UTP => dUTP. UTP + Formate <=> dUTP + CO2 + H2O (R11635, EC 1.1.98.6). Catalysed by ribonucleoside-triphosphate reductase (formate): ADJ76_08370.
CTP => CMP. CTP + H2O <=> CMP + Diphosphate (R00515, EC 3.6.1.-). Catalysed by nucleoside triphosphate pyrophosphatase: ADJ76_01285.
CTP => dCTP. CTP + Formate <=> dCTP + CO2 + H2O (R11636, EC 1.1.98.6). Catalysed by ribonucleoside-triphosphate reductase (formate): ADJ76_08370.
XTP => Xanthosine 5'-phosphate. XTP + H2O <=> Xanthosine 5'-phosphate + Diphosphate (R02720, EC 3.6.1.66). Catalysed by XTP/dITP diphosphohydrolase: ADJ76_01595.
dIDP <=> dITP. ATP + dIDP <=> ADP + dITP (R03530, EC 2.7.4.6). Catalysed by nucleoside-diphosphate kinase: ADJ76_02430.
dITP => 2'-Deoxyinosine 5'-phosphate. dITP + H2O <=> 2'-Deoxyinosine 5'-phosphate + Diphosphate (R03531, EC 3.6.1.66). Catalysed by XTP/dITP diphosphohydrolase: ADJ76_01595.
2'-Deoxyinosine 5'-phosphate => Deoxyinosine. 2'-Deoxyinosine 5'-phosphate + H2O <=> Deoxyinosine + Orthophosphate (R12958, EC 3.1.3.5). Catalysed by 5'-nucleotidase: ADJ76_00680, ADJ76_07465; 5'-nucleotidase: ADJ76_00040.
Deoxyinosine <=> Hypoxanthine. Deoxyinosine + Orthophosphate <=> Hypoxanthine + 2-Deoxy-D-ribose 1-phosphate (R02748, EC 2.4.2.1). Catalysed by purine-nucleoside phosphorylase: ADJ76_04585; purine-nucleoside phosphorylase: ADJ76_00720.
IDP <=> ITP. ATP + IDP <=> ADP + ITP (R00722, EC 2.7.4.6). Catalysed by nucleoside-diphosphate kinase: ADJ76_02430.
dAMP <=> dADP. ATP + dAMP <=> ADP + dADP (R01547, EC 2.7.4.3). Catalysed by adenylate kinase: ADJ76_00440.
dAMP => Deoxyadenosine. dAMP + H2O <=> Deoxyadenosine + Orthophosphate (R02088, EC 3.1.3.5). Catalysed by 5'-nucleotidase: ADJ76_00680, ADJ76_07465; 5'-nucleotidase: ADJ76_00040.
Deoxyadenosine => Deoxyinosine. Deoxyadenosine + H2O <=> Deoxyinosine + Ammonia (R02556, EC 3.5.4.4). Catalysed by adenosine deaminase: ADJ76_06045.
Deoxyadenosine <=> Adenine. Deoxyadenosine + Orthophosphate <=> Adenine + 2-Deoxy-D-ribose 1-phosphate (R02557, EC 2.4.2.1). Catalysed by purine-nucleoside phosphorylase: ADJ76_04585; purine-nucleoside phosphorylase: ADJ76_00720.

Modules complete in this genome
Adenine ribonucleotide biosynthesis, IMP => ADP,ATP (M00049)
Guanine ribonucleotide biosynthesis, IMP => GDP,GTP (M00050)
Deoxyribonucleotide biosynthesis, ADP/GDP/CDP/UDP => dATP/dGTP/dCTP/dUTP (M00053)
